One subsystem of combine_halo_meta100_iML1515_gap_fill_with_core_biomass_without_missing_genes (Halo-GEM), a genome-scale metabolic model of an organism that the file does not name: 18 reactions and 19 genes.

1. lysinemdashtRNA ligase, EC 6.1.1.6
   ATP + LYS-tRNAs + L-lysine => AMP + Charged-LYS-tRNAs + diphosphate  (cytosol)
   Genes: g2419

2. valinemdashtRNA ligase, EC 6.1.1.9
   ATP + VAL-tRNAs + L-valine => AMP + Charged-VAL-tRNAs + diphosphate  (cytosol)
   Genes: g2517

3. histidinemdashtRNA ligase, EC 6.1.1.21
   ATP + HIS-tRNAs + L-histidine => AMP + Charged-HIS-tRNAs + diphosphate  (cytosol)
   Genes: g2606

4. threoninemdashtRNA ligase, EC 6.1.1.3
   ATP + THR-tRNAs + L-threonine => AMP + Charged-THR-tRNAs + diphosphate  (cytosol)
   Genes: g3731

5. methioninemdashtRNA ligase, EC 6.1.1.10
   ATP + ALA-tRNAs + L-methionine => AMP + Charged-MET-tRNAs + diphosphate  (cytosol)
   Genes: g0047

6. isoleucinemdashtRNA ligase, EC 6.1.1.5
   ATP + ILE-tRNAs + L-isoleucine => AMP + Charged-ILE-tRNAs + diphosphate  (cytosol)
   Genes: g1338

7. tryptophanmdashtRNA ligase, EC 6.1.1.2
   ATP + TRP-tRNAs + L-tryptophan => AMP + Charged-TRP-tRNAs + diphosphate  (cytosol)
   Genes: g1330

8. glutaminyl-tRNA synthetase;glutaminemdashtRNA ligase, EC 6.1.1.18
   ATP + GLN-tRNAs + L-glutamine => AMP + Charged-GLN-tRNAs + diphosphate  (cytosol)
   Genes: g3750

9. aspartyl-tRNAAsp synthetase;aspartatemdashtRNA ligase;aspartyl-tRNA synthetase, EC 6.1.1.12
   ASP-tRNAs + ATP + L-aspartate => AMP + Charged-ASP-tRNAs + diphosphate  (cytosol)
   Genes: g3897

10. methioninemdashtRNA ligase, EC 6.1.1.10
   ATP + ALA-tRNAs + L-methionine => AMP + L-methionyl-tRNA(fMet) + diphosphate  (cytosol)
   Genes: g0047

11. alaninemdashtRNA ligase, EC 6.1.1.7
   ALA-tRNAs + ATP + L-alanine => AMP + Charged-ALA-tRNAs + diphosphate  (cytosol)
   Genes: g2699

12. phenylalaninemdashtRNA ligase, EC 6.1.1.20
   ATP + PHE-tRNAs + L-phenylalanine => AMP + Charged-PHE-tRNAs + diphosphate  (cytosol)
   Genes: g3736 or g3735

13. leucinemdashtRNA ligase, EC 6.1.1.4
   ATP + LEU-tRNAs + L-leucine => AMP + Charged-LEU-tRNAs + diphosphate  (cytosol)
   Genes: g3593

14. tyrosinemdashtRNA ligase, EC 6.1.1.1
   ATP + TYR-tRNAs + L-tyrosine => AMP + Charged-TYR-tRNAs + diphosphate  (cytosol)
   Genes: g2322

15. glycinemdashtRNA ligase, EC 6.1.1.14
   ATP + GLY-tRNAs + glycine => AMP + Charged-GLY-tRNAs + diphosphate  (cytosol)
   Genes: g1933 or g1934

16. L-serine:tRNASer ligase (AMP-forming);seryl-tRNAser synthetase, EC 6.1.1.11
   ATP + SER-tRNAs + L-serine => AMP + Charged-SER-tRNAs + diphosphate  (cytosol)
   Genes: g3219

17. cysteinemdashtRNA ligase, EC 6.1.1.16
   ATP + CYS-tRNAs + L-cysteine => AMP + Charged-CYS-tRNAs + diphosphate  (cytosol)
   Genes: g3751

18. prolinemdashtRNA ligase, EC 6.1.1.15
   ATP + PRO-tRNAs + L-proline => AMP + Charged-PRO-tRNAs + diphosphate  (cytosol)
   Genes: g0182

Subsystem: tRNA charging